# Fatty acid metabolism - Desulfomicrobium orale
KEGG pathway doa01212
Organism: Desulfomicrobium orale (Prokaryotes > Bacteria > Thermodesulfobacteriota > Desulfomicrobium)
Derived from the reference map by orthology, which does not show that the pathway is active here.
Class: Pathway map

Fatty acid biosynthesis, elongation (module M00083, complete in this genome)
(1) Acetyl-[acyl-carrier protein] + Malonyl-[acyl-carrier protein] => Acetoacetyl-[acp]. Acetyl-[acyl-carrier protein] + Malonyl-[acyl-carrier protein] <=> Acetoacetyl-[acp] + CO2 + Acyl-carrier protein (R04355, EC 2.3.1.179, 2.3.1.41). Catalysed by 3-oxoacyl-[acyl-carrier-protein] synthase I: AXF15_06230; 3-oxoacyl-[acyl-carrier-protein] synthase II: AXF15_06240, AXF15_06360, AXF15_08785.
(2) Acetoacetyl-[acp] => (3R)-3-Hydroxybutanoyl-[acyl-carrier protein]. (3R)-3-Hydroxybutanoyl-[acyl-carrier protein] + NADP+ <=> Acetoacetyl-[acp] + NADPH + H+ (R04533, EC 1.1.1.100). Catalysed by 3-oxoacyl-[acyl-carrier protein] reductase: fabG (AXF15_04035), AXF15_06350, AXF15_08795.
(3) (3R)-3-Hydroxybutanoyl-[acyl-carrier protein] => But-2-enoyl-[acyl-carrier protein]. (3R)-3-Hydroxybutanoyl-[acyl-carrier protein] <=> But-2-enoyl-[acyl-carrier protein] + H2O (R04428, EC 4.2.1.59). Catalysed by 3-hydroxyacyl-[acyl-carrier-protein] dehydratase: AXF15_01990, AXF15_07085.
(4) But-2-enoyl-[acyl-carrier protein] => Butyryl-[acp]. Butyryl-[acp] + NAD+ <=> But-2-enoyl-[acyl-carrier protein] + NADH + H+ (R04429, EC 1.3.1.9). Catalysed by enoyl-[acyl-carrier protein] reductase I: AXF15_05485. Alternatively: Butyryl-[acp] + NADP+ <=> But-2-enoyl-[acyl-carrier protein] + NADPH + H+ (R04430, EC 1.3.1.10). Catalysed by enoyl-[acyl-carrier protein] reductase I: AXF15_05485.
(5) Butyryl-[acp] + Malonyl-[acyl-carrier protein] => 3-Oxohexanoyl-[acp]. Butyryl-[acp] + Malonyl-[acyl-carrier protein] <=> 3-Oxohexanoyl-[acp] + CO2 + Acyl-carrier protein (R04952, EC 2.3.1.179, 2.3.1.41). Catalysed by 3-oxoacyl-[acyl-carrier-protein] synthase I: AXF15_06230; 3-oxoacyl-[acyl-carrier-protein] synthase II: AXF15_06240, AXF15_06360, AXF15_08785.
(6) 3-Oxohexanoyl-[acp] => (3R)-3-Hydroxyhexanoyl-[acyl-carrier protein]. (3R)-3-Hydroxyhexanoyl-[acyl-carrier protein] + NADP+ <=> 3-Oxohexanoyl-[acp] + NADPH + H+ (R04953, EC 1.1.1.100). Catalysed by 3-oxoacyl-[acyl-carrier protein] reductase: fabG, AXF15_06350, AXF15_08795.
(7) (3R)-3-Hydroxyhexanoyl-[acyl-carrier protein] => trans-Hex-2-enoyl-[acp]. (3R)-3-Hydroxyhexanoyl-[acyl-carrier protein] <=> trans-Hex-2-enoyl-[acp] + H2O (R04954, EC 4.2.1.59). Catalysed by 3-hydroxyacyl-[acyl-carrier-protein] dehydratase: AXF15_01990, AXF15_07085.
(8) trans-Hex-2-enoyl-[acp] => Hexanoyl-[acp]. Hexanoyl-[acp] + NAD+ <=> trans-Hex-2-enoyl-[acp] + NADH + H+ (R04955, EC 1.3.1.9). Catalysed by enoyl-[acyl-carrier protein] reductase I: AXF15_05485. Alternatively: Hexanoyl-[acp] + NADP+ <=> trans-Hex-2-enoyl-[acp] + NADPH + H+ (R04956, EC 1.3.1.10). Catalysed by enoyl-[acyl-carrier protein] reductase I: AXF15_05485.
(9) Hexanoyl-[acp] + Malonyl-[acyl-carrier protein] => 3-Oxooctanoyl-[acp]. Hexanoyl-[acp] + Malonyl-[acyl-carrier protein] <=> 3-Oxooctanoyl-[acp] + CO2 + Acyl-carrier protein (R04957, EC 2.3.1.179, 2.3.1.41). Catalysed by 3-oxoacyl-[acyl-carrier-protein] synthase I: AXF15_06230; 3-oxoacyl-[acyl-carrier-protein] synthase II: AXF15_06240, AXF15_06360, AXF15_08785.
(10) 3-Oxooctanoyl-[acp] => (3R)-3-Hydroxyoctanoyl-[acyl-carrier protein]. (3R)-3-Hydroxyoctanoyl-[acyl-carrier protein] + NADP+ <=> 3-Oxooctanoyl-[acp] + NADPH + H+ (R04536, EC 1.1.1.100). Catalysed by 3-oxoacyl-[acyl-carrier protein] reductase: fabG, AXF15_06350, AXF15_08795.
(11) (3R)-3-Hydroxyoctanoyl-[acyl-carrier protein] => trans-Oct-2-enoyl-[acp]. (3R)-3-Hydroxyoctanoyl-[acyl-carrier protein] <=> trans-Oct-2-enoyl-[acp] + H2O (R04537, EC 4.2.1.59). Catalysed by 3-hydroxyacyl-[acyl-carrier-protein] dehydratase: AXF15_01990, AXF15_07085.
(12) trans-Oct-2-enoyl-[acp] => Octanoyl-[acp]. Octanoyl-[acp] + NAD+ <=> trans-Oct-2-enoyl-[acp] + NADH + H+ (R04958, EC 1.3.1.9). Catalysed by enoyl-[acyl-carrier protein] reductase I: AXF15_05485. Alternatively: Octanoyl-[acp] + NADP+ <=> trans-Oct-2-enoyl-[acp] + NADPH + H+ (R04959, EC 1.3.1.10). Catalysed by enoyl-[acyl-carrier protein] reductase I: AXF15_05485.
(13) Octanoyl-[acp] + Malonyl-[acyl-carrier protein] => 3-Oxodecanoyl-[acp]. Octanoyl-[acp] + Malonyl-[acyl-carrier protein] <=> 3-Oxodecanoyl-[acp] + CO2 + Acyl-carrier protein (R04960, EC 2.3.1.179, 2.3.1.41). Catalysed by 3-oxoacyl-[acyl-carrier-protein] synthase I: AXF15_06230; 3-oxoacyl-[acyl-carrier-protein] synthase II: AXF15_06240, AXF15_06360, AXF15_08785.
(14) 3-Oxodecanoyl-[acp] => (3R)-3-Hydroxydecanoyl-[acyl-carrier protein]. (3R)-3-Hydroxydecanoyl-[acyl-carrier protein] + NADP+ <=> 3-Oxodecanoyl-[acp] + NADPH (R04534, EC 1.1.1.100). Catalysed by 3-oxoacyl-[acyl-carrier protein] reductase: fabG, AXF15_06350, AXF15_08795.
(15) (3R)-3-Hydroxydecanoyl-[acyl-carrier protein] => trans-Dec-2-enoyl-[acp]. (3R)-3-Hydroxydecanoyl-[acyl-carrier protein] <=> trans-Dec-2-enoyl-[acp] + H2O (R04535, EC 4.2.1.59). Catalysed by 3-hydroxyacyl-[acyl-carrier-protein] dehydratase: AXF15_01990, AXF15_07085.
(16) trans-Dec-2-enoyl-[acp] => Decanoyl-[acp]. Decanoyl-[acp] + NAD+ <=> trans-Dec-2-enoyl-[acp] + NADH + H+ (R04961, EC 1.3.1.9). Catalysed by enoyl-[acyl-carrier protein] reductase I: AXF15_05485. Alternatively: Decanoyl-[acp] + NADP+ <=> trans-Dec-2-enoyl-[acp] + NADPH + H+ (R04962, EC 1.3.1.10). Catalysed by enoyl-[acyl-carrier protein] reductase I: AXF15_05485.
(17) Decanoyl-[acp] + Malonyl-[acyl-carrier protein] => 3-Oxododecanoyl-[acp]. Decanoyl-[acp] + Malonyl-[acyl-carrier protein] <=> 3-Oxododecanoyl-[acp] + CO2 + Acyl-carrier protein (R04963, EC 2.3.1.179, 2.3.1.41). Catalysed by 3-oxoacyl-[acyl-carrier-protein] synthase I: AXF15_06230; 3-oxoacyl-[acyl-carrier-protein] synthase II: AXF15_06240, AXF15_06360, AXF15_08785.
(18) 3-Oxododecanoyl-[acp] => (3R)-3-Hydroxydodecanoyl-[acyl-carrier protein]. (3R)-3-Hydroxydodecanoyl-[acyl-carrier protein] + NADP+ <=> 3-Oxododecanoyl-[acp] + NADPH + H+ (R04964, EC 1.1.1.100). Catalysed by 3-oxoacyl-[acyl-carrier protein] reductase: fabG, AXF15_06350, AXF15_08795.
(19) (3R)-3-Hydroxydodecanoyl-[acyl-carrier protein] => trans-Dodec-2-enoyl-[acp]. (3R)-3-Hydroxydodecanoyl-[acyl-carrier protein] <=> trans-Dodec-2-enoyl-[acp] + H2O (R04965, EC 4.2.1.59). Catalysed by 3-hydroxyacyl-[acyl-carrier-protein] dehydratase: AXF15_01990, AXF15_07085.
(20) trans-Dodec-2-enoyl-[acp] => Dodecanoyl-[acyl-carrier protein]. Dodecanoyl-[acyl-carrier protein] + NAD+ <=> trans-Dodec-2-enoyl-[acp] + NADH + H+ (R04724, EC 1.3.1.9). Catalysed by enoyl-[acyl-carrier protein] reductase I: AXF15_05485. Alternatively: Dodecanoyl-[acyl-carrier protein] + NADP+ <=> trans-Dodec-2-enoyl-[acp] + NADPH + H+ (R04725, EC 1.3.1.10). Catalysed by enoyl-[acyl-carrier protein] reductase I: AXF15_05485.
(21) Dodecanoyl-[acyl-carrier protein] + Malonyl-[acyl-carrier protein] => 3-Oxotetradecanoyl-[acp]. Dodecanoyl-[acyl-carrier protein] + Malonyl-[acyl-carrier protein] <=> 3-Oxotetradecanoyl-[acp] + CO2 + Acyl-carrier protein (R04726, EC 2.3.1.179, 2.3.1.41). Catalysed by 3-oxoacyl-[acyl-carrier-protein] synthase I: AXF15_06230; 3-oxoacyl-[acyl-carrier-protein] synthase II: AXF15_06240, AXF15_06360, AXF15_08785.
(22) 3-Oxotetradecanoyl-[acp] => (3R)-3-Hydroxytetradecanoyl-[acyl-carrier protein]. (3R)-3-Hydroxytetradecanoyl-[acyl-carrier protein] + NADP+ <=> 3-Oxotetradecanoyl-[acp] + NADPH + H+ (R04566, EC 1.1.1.100). Catalysed by 3-oxoacyl-[acyl-carrier protein] reductase: fabG, AXF15_06350, AXF15_08795.
(23) (3R)-3-Hydroxytetradecanoyl-[acyl-carrier protein] => trans-Tetradec-2-enoyl-[acp]. (3R)-3-Hydroxytetradecanoyl-[acyl-carrier protein] <=> trans-Tetradec-2-enoyl-[acp] + H2O (R04568, EC 4.2.1.59). Catalysed by 3-hydroxyacyl-[acyl-carrier-protein] dehydratase: AXF15_01990, AXF15_07085.
(24) trans-Tetradec-2-enoyl-[acp] => Tetradecanoyl-[acp]. Tetradecanoyl-[acp] + NAD+ <=> trans-Tetradec-2-enoyl-[acp] + NADH + H+ (R04966, EC 1.3.1.9). Catalysed by enoyl-[acyl-carrier protein] reductase I: AXF15_05485. Alternatively: Tetradecanoyl-[acp] + NADP+ <=> trans-Tetradec-2-enoyl-[acp] + NADPH + H+ (R04967, EC 1.3.1.10). Catalysed by enoyl-[acyl-carrier protein] reductase I: AXF15_05485.
(25) Tetradecanoyl-[acp] + Malonyl-[acyl-carrier protein] => 3-Oxohexadecanoyl-[acp]. Tetradecanoyl-[acp] + Malonyl-[acyl-carrier protein] <=> 3-Oxohexadecanoyl-[acp] + CO2 + Acyl-carrier protein (R04968, EC 2.3.1.179, 2.3.1.41). Catalysed by 3-oxoacyl-[acyl-carrier-protein] synthase I: AXF15_06230; 3-oxoacyl-[acyl-carrier-protein] synthase II: AXF15_06240, AXF15_06360, AXF15_08785.
(26) 3-Oxohexadecanoyl-[acp] => (3R)-3-Hydroxypalmitoyl-[acyl-carrier protein]. (3R)-3-Hydroxypalmitoyl-[acyl-carrier protein] + NADP+ <=> 3-Oxohexadecanoyl-[acp] + NADPH + H+ (R04543, EC 1.1.1.100). Catalysed by 3-oxoacyl-[acyl-carrier protein] reductase: fabG, AXF15_06350, AXF15_08795.
(27) (3R)-3-Hydroxypalmitoyl-[acyl-carrier protein] => trans-Hexadec-2-enoyl-[acp]. (3R)-3-Hydroxypalmitoyl-[acyl-carrier protein] <=> trans-Hexadec-2-enoyl-[acp] + H2O (R04544, EC 4.2.1.59). Catalysed by 3-hydroxyacyl-[acyl-carrier-protein] dehydratase: AXF15_01990, AXF15_07085.
(28) trans-Hexadec-2-enoyl-[acp] => Hexadecanoyl-[acp]. Hexadecanoyl-[acp] + NAD+ <=> trans-Hexadec-2-enoyl-[acp] + NADH + H+ (R04969, EC 1.3.1.9). Catalysed by enoyl-[acyl-carrier protein] reductase I: AXF15_05485. Alternatively: Hexadecanoyl-[acp] + NADP+ <=> trans-Hexadec-2-enoyl-[acp] + NADPH + H+ (R04970, EC 1.3.1.10). Catalysed by enoyl-[acyl-carrier protein] reductase I: AXF15_05485.

Fatty acid biosynthesis, initiation (module M00082, partly present)
(1) Acetyl-CoA => Malonyl-CoA. ATP + Acetyl-CoA + HCO3- <=> ADP + Orthophosphate + Malonyl-CoA (R00742, EC 6.4.1.2). Catalysed by acetyl-CoA carboxylase carboxyl transferase subunit alpha: AXF15_05505.
(2) Malonyl-CoA => Malonyl-[acyl-carrier protein]. Malonyl-CoA + Acyl-carrier protein <=> CoA + Malonyl-[acyl-carrier protein] (R01626, EC 2.3.1.39). Catalysed by [acyl-carrier-protein] S-malonyltransferase: AXF15_00155.
(3) From the substrate of step 1: Acetyl-CoA => Acetyl-[acyl-carrier protein]. Reaction R01624. No gene is listed for this step.
(4) Acetyl-[acyl-carrier protein] + Malonyl-[acyl-carrier protein] => Acetoacetyl-[acp]. Reaction R04355 (AXF15_06230, AXF15_06240, AXF15_06360, AXF15_08785), as in step 1 of module M00083.
* Alternative to steps 3-4: Acetyl-CoA + Malonyl-[acyl-carrier protein] => Acetoacetyl-[acp]. Acetyl-CoA + Malonyl-[acyl-carrier protein] <=> Acetoacetyl-[acp] + CoA + CO2 (R10707, EC 2.3.1.180). Catalysed by 3-oxoacyl-[acyl-carrier-protein] synthase III: AXF15_06345.

Further reactions
* Hexadecanoic acid => Palmitoyl-CoA. ATP + Hexadecanoic acid + CoA <=> AMP + Palmitoyl-CoA + Diphosphate (R01280, EC 6.2.1.3). Catalysed by long-chain-fatty-acid---CoA ligase: AXF15_07125, AXF15_10405, AXF15_11375.
* Hexadecanoyl-[acp] => 3-Oxostearoyl-[acp]. Hexadecanoyl-[acp] + Malonyl-[acyl-carrier protein] <=> 3-Oxostearoyl-[acp] + Acyl-carrier protein + CO2 (R07762, EC 2.3.1.179, 2.3.1.41). Catalysed by 3-oxoacyl-[acyl-carrier-protein] synthase I: AXF15_06230; 3-oxoacyl-[acyl-carrier-protein] synthase II: AXF15_06240, AXF15_06360, AXF15_08785.
* 3-Oxostearoyl-[acp] => (3R)-3-Hydroxyoctadecanoyl-[acyl-carrier protein]. 3-Oxostearoyl-[acp] + NADPH + H+ <=> (3R)-3-Hydroxyoctadecanoyl-[acyl-carrier protein] + NADP+ (R07763, EC 1.1.1.100). Catalysed by 3-oxoacyl-[acyl-carrier protein] reductase: fabG, AXF15_06350, AXF15_08795.
* (3R)-3-Hydroxyoctadecanoyl-[acyl-carrier protein] => (2E)-Octadecenoyl-[acp]. (3R)-3-Hydroxyoctadecanoyl-[acyl-carrier protein] <=> (2E)-Octadecenoyl-[acp] + H2O (R07764, EC 2.3.1.-, 4.2.1.-). Catalysed by 3-hydroxyacyl-[acyl-carrier-protein] dehydratase: AXF15_01990, AXF15_07085.
* (2E)-Octadecenoyl-[acp] => Octadecanoyl-[acyl-carrier protein]. (2E)-Octadecenoyl-[acp] + NADH + H+ <=> Octadecanoyl-[acyl-carrier protein] + NAD+ (R07765, EC 1.3.1.9). Catalysed by enoyl-[acyl-carrier protein] reductase I: AXF15_05485.

Modules complete in this genome
* beta-Oxidation, acyl-CoA synthesis (M00086)
* Fatty acid biosynthesis, elongation (M00083)
